output_orthofinder_from_CFT073 (PaulineGHG/aucomana): UMP biosynthesis III
Organism: an organism or community that the file does not name
5 reactions and 7 genes.

1. Carbamoyl-phosphate synthase
   2 ATP + hydrogencarbonate + L-glutamine + H2O => L-glutamate + carbamoyl phosphate + 2 ADP + phosphate + 2 H+  (cytosol)
   Genes: (EC042_0034) or (EC042_0035)

2. Aspartate carbamoyltransferase
   L-aspartate + carbamoyl phosphate <=> H+ + phosphate + N-carbamoyl-L-aspartate  (cytosol)
   Genes: (EC042_4722) or (EC042_4723)

3. Dihydroorotase
   (S)-dihydroorotate + H2O <=> H+ + N-carbamoyl-L-aspartate  (cytosol)
   Genes: EC042_1129

4. Orotate phosphoribosyltransferase
   orotidine 5'-phosphate + diphosphate <=> 5-phospho-α-D-ribose 1-diphosphate + orotate  (cytosol)
   Genes: EC042_3948

5. Orotidine 5'-phosphate decarboxylase
   H+ + orotidine 5'-phosphate => CO2 + UMP  (cytosol)
   Genes: EC042_1406